L-threonine degradation I in an organism or community that the file does not name
Subsystem of BC (cumbof/muODE), a genome-scale metabolic model of an organism or community that the file does not name. It holds 7 reactions and 5 genes.

1. ATP:acetate phosphotransferase, EC 2.7.2.1
   ATP + Acetate ⇌ ADP + Acetylphosphate  (cytosol)
   Genes: CP022412_2_1054 or CP022412_2_2479
   KEGG R00315; MetaNetX MNXR95269

2. ATP:propanoate phosphotransferase, EC 2.7.2.15, 2.7.2.1
   ATP + Propionate ⇌ ADP + Propionyl phosphate  (cytosol)
   Genes: CP022412_2_1054 or CP022412_2_2479
   KEGG R01353; MetaNetX MNXR106946

3. propanoyl-CoA:phosphate propanoyltransferase, EC 2.3.1.222
   Phosphate + Propionyl-CoA ⇌ CoA + Propionyl phosphate  (cytosol)
   Genes: CP022412_2_1053
   KEGG R00921; MetaNetX MNXR102416

4. ATP:butanoate 1-phosphotransferase, EC 2.7.2.7, 2.7.2.1, 2.7.2.15, 2.7.2.14
   ATP + Butyrate ⇌ ADP + Butanoylphosphate  (cytosol)
   Genes: CP022412_2_263
   KEGG R01688; MetaNetX MNXR107122

5. ATP:branched-chain-fatty-acid 1-phosphotransferase, EC 2.7.2.7, 2.7.2.1, 2.7.2.15, 2.7.2.14
   H+ + ATP + Isobutyrate ⇌ ADP + 2-Methylpropionyl phosphate  (cytosol)
   Genes: CP022412_2_263
   KEGG R04002; MetaNetX MNXR108581

6. propanoyl-CoA:formate C-propanoyltransferase, EC 2.3.1.54
   CoA + 2-Oxobutyrate → Formate + Propionyl-CoA  (cytosol)
   Genes: CP022412_2_1872
   KEGG R06987; MetaNetX MNXR102135

7. 2-iminopropanoate deaminase, EC 3.5.99.10
   H2O + 2-iminiopropanoate → Pyruvate + NH3  (cytosol)